De Novo Triacylglycerol Biosynthesis TG(a-21:0/i-17:0/i-17:0) (SMP0110639, PW111682)

Organism: Bos taurus
Category: Metabolic

Reactions
1. NADH + Dihydroxyacetone phosphate + Hydrogen Ion => NAD + Glycerol 3-phosphate; enzyme: Glycerol-3-phosphate dehydrogenase [NAD(+)], cytoplasmic (GPD1)
2. Anteisoheneicosanoyl-CoA + Glycerol 3-phosphate => Coenzyme A + LPA(a-21:0/0:0); enzyme: Dihydroxyacetone phosphate acyltransferase (GNPAT)
3. Transport: LPA(a-21:0/0:0) [Mitochondrial Outer Membrane] => LPA(a-21:0/0:0) [Endoplasmic Reticulum Membrane]
4. Isoheptadecanoyl-CoA + LPA(a-21:0/0:0) => Coenzyme A + PA(a-21:0/i-17:0); enzyme: 1-acyl-sn-glycerol-3-phosphate acyltransferase alpha (AGPAT1)
5. PA(a-21:0/i-17:0) + Water => DG(a-21:0/i-17:0/0:0) + Phosphate; enzyme: Lipin 1 (LPIN1)
6. DG(a-21:0/i-17:0/0:0) + Isoheptadecanoyl-CoA => Coenzyme A + TG(a-21:0/i-17:0/i-17:0); enzyme: Diacylglycerol O-acyltransferase 1 (DGAT1)

Linked pathways
Glycolysis via Dihydroxyacetone phosphate

Proteins
Glycerol-3-phosphate dehydrogenase [NAD(+)], cytoplasmic (GPD1, Q5EA88); Dihydroxyacetone phosphate acyltransferase (GNPAT, A4IF87); Lipin 1 (LPIN1, E1BPE8); Diacylglycerol O-acyltransferase 1 (DGAT1, Q8MK44); 1-acyl-sn-glycerol-3-phosphate acyltransferase alpha (AGPAT1, Q95JH2)

Metabolites
Anteisoheneicosanoyl-CoA; Coenzyme A; DG(a-21:0/i-17:0/0:0); Dihydroxyacetone phosphate; Glycerol 3-phosphate; Hydrogen Ion; Isoheptadecanoyl-CoA; LPA(a-21:0/0:0); NAD; NADH; PA(a-21:0/i-17:0); Phosphate; TG(a-21:0/i-17:0/i-17:0); Water

Summary
A triglyceride (TG, triacylglycerol, TAG, or triacylglyceride) is an ester derived from glycerol and three fatty acids. Triglycerides are the main constituents of body fat in humans and other animals, as well as vegetable fat. They are also present in the blood to enable the bidirectional transference of adipose fat and blood glucose from the liver, and are a major component of human skin oils (Wikipedia). De novo biosynthesis of triglycerides is also known as the phosphatidic acid pathway, and it is mainly associated with the liver and adipose tissue. All membrane-localized enzymes are coloured dark green in the image. First, dihydroxyacetone phosphate (or glycerone phosphate) from glycolysis is used by the cytosolic enzyme glycerol-3-phosphate dehydrogenase [NAD(+)] to synthesize sn-glycerol 3-phosphate. Second, the mitochondrial outer membrane enzyme glycerol-3-phosphate acyltransferase esterifies an acyl-group to the sn-1 position of sn-glycerol 3-phosphate to form 1-acyl-sn-glycerol 3-phosphate (lysophosphatidic acid or LPA). The next three steps are localized to the endoplasmic reticulum membrane. The enzyme 1-acyl-sn-glycerol-3-phosphate acyltransferase converts LPA into phosphatidic acid (1,2-diacyl-sn-glycerol 3-phosphate) by esterifying an acyl-group to the sn-2 position of the glycerol backbone. Next, magnesium-dependent phosphatidate phosphatase catalyzes the conversion of phosphatidic acid into diacylglycerol. Last, the enzyme diacylglycerol O-acyltransferase synthesizes triacylglycerol from diacylglycerol and a fatty acyl-CoA.